A KEGG organism pathway
Organism: Vibrio campbellii ATCC BAA-1116 (Prokaryotes > Bacteria > other Gammaproteobacteria > Vibrio) (part 1 of 2)
Derived from the reference map by orthology, which does not show that the pathway is active here.

## Reaction sequence 1
Step 1: beta-D-Glucose 6-phosphate <=> D-Glucono-1,5-lactone 6-phosphate. beta-D-Glucose 6-phosphate + NADP+ <=> D-Glucono-1,5-lactone 6-phosphate + NADPH + H+ (R02736, EC 1.1.1.363, 1.1.1.49). Catalysed by glucose-6-phosphate 1-dehydrogenase: M892_01280. Alternatively: beta-D-Glucose 6-phosphate + NAD+ <=> D-Glucono-1,5-lactone 6-phosphate + NADH + H+ (R10907, EC 1.1.1.363). Catalysed by glucose-6-phosphate 1-dehydrogenase: M892_01280.
Step 2: D-Glucono-1,5-lactone 6-phosphate <=> 6-Phospho-D-gluconate. D-Glucono-1,5-lactone 6-phosphate + H2O <=> 6-Phospho-D-gluconate (R02035, EC 3.1.1.31). Catalysed by 6-phosphogluconolactonase: M892_01285; 6-phosphogluconolactonase: M892_20445.
Step 3: 6-Phospho-D-gluconate <=> D-Ribulose 5-phosphate. 6-Phospho-D-gluconate + NADP+ <=> D-Ribulose 5-phosphate + CO2 + NADPH + H+ (R01528, EC 1.1.1.44). Catalysed by 6-phosphogluconate dehydrogenase: M892_01290. Alternatively: 6-Phospho-D-gluconate + NAD+ <=> D-Ribulose 5-phosphate + CO2 + NADH + H+ (R10221, EC 1.1.1.343). Catalysed by 6-phosphogluconate dehydrogenase: M892_01290.
Step 4: D-Ribulose 5-phosphate <=> D-Xylulose 5-phosphate (R01529, EC 5.1.3.1). Catalysed by ribulose-phosphate 3-epimerase: M892_12505.
Step 5: From the product of step 3: D-Ribulose 5-phosphate <=> D-Ribose 5-phosphate. D-Ribose 5-phosphate <=> D-Ribulose 5-phosphate (R01056, EC 5.3.1.6). Catalysed by ribose 5-phosphate isomerase A: M892_13335.
Step 6: D-Ribose 5-phosphate + D-Xylulose 5-phosphate <=> Sedoheptulose 7-phosphate + D-Glyceraldehyde 3-phosphate. Sedoheptulose 7-phosphate + D-Glyceraldehyde 3-phosphate <=> D-Ribose 5-phosphate + D-Xylulose 5-phosphate (R01641, EC 2.2.1.1). Catalysed by transketolase: M892_13285, M892_20775.
Step 7: Sedoheptulose 7-phosphate + D-Glyceraldehyde 3-phosphate <=> D-Erythrose 4-phosphate + D-Fructose 6-phosphate (R08575, EC 2.2.1.2). Catalysed by transaldolase: M892_20780.
Step 8: D-Erythrose 4-phosphate + D-Xylulose 5-phosphate <=> D-Fructose 6-phosphate + D-Glyceraldehyde 3-phosphate. D-Fructose 6-phosphate + D-Glyceraldehyde 3-phosphate <=> D-Erythrose 4-phosphate + D-Xylulose 5-phosphate (R01067, EC 2.2.1.1). Catalysed by transketolase: M892_13285, M892_20775.
Step 9: D-Fructose 6-phosphate <=> alpha-D-Glucose 6-phosphate. alpha-D-Glucose 6-phosphate <=> D-Fructose 6-phosphate (R13199, EC 5.3.1.9). Catalysed by glucose-6-phosphate isomerase: pgi (M892_12565).
Step 10: alpha-D-Glucose 6-phosphate <=> beta-D-Glucose 6-phosphate (R02739, EC 5.1.3.15, 5.3.1.9). Catalysed by glucose-6-phosphate 1-epimerase: M892_15780; glucose-6-phosphate isomerase: pgi.

## Reaction sequence 2
Step 1: Oxaloacetate + Propanoyl-CoA <=> 2-Methylcitrate. 2-Methylcitrate + CoA <=> Propanoyl-CoA + Oxaloacetate + H2O (R00931, EC 2.3.3.5). Catalysed by 2-methylcitrate synthase: M892_01435.
Step 2: 2-Methylcitrate <=> 2-Methyl-trans-aconitate. 2-Methylcitrate <=> 2-Methyl-trans-aconitate + H2O (R11263, EC 4.2.1.117). Catalysed by 2-methylcitrate dehydratase (2-methyl-trans-aconitate forming): M892_01440.
Step 3: 2-Methyl-trans-aconitate <=> (Z)-But-2-ene-1,2,3-tricarboxylate (R11264, EC 5.3.3.-). Catalysed by 2-methylaconitate isomerase: M892_01445.
Step 4: (Z)-But-2-ene-1,2,3-tricarboxylate <=> (2S,3R)-3-Hydroxybutane-1,2,3-tricarboxylate. (2S,3R)-3-Hydroxybutane-1,2,3-tricarboxylate <=> (Z)-But-2-ene-1,2,3-tricarboxylate + H2O (R04425, EC 4.2.1.99). Catalysed by aconitate hydratase 2 / 2-methylisocitrate dehydratase: M892_13885.
Step 5: (2S,3R)-3-Hydroxybutane-1,2,3-tricarboxylate <=> Succinate. (2S,3R)-3-Hydroxybutane-1,2,3-tricarboxylate <=> Pyruvate + Succinate (R00409, EC 4.1.3.30). Catalysed by isocitrate/methylisocitrate lyase: M892_07695; methylisocitrate lyase: prpB (M892_01430).
Step 6: Succinate <=> Fumarate. Quinone + Succinate <=> Hydroquinone + Fumarate (R02164, EC 1.3.5.1). Catalysed by succinate dehydrogenase flavoprotein subunit: sdhA (M892_06260); succinate dehydrogenase iron-sulfur subunit: M892_06255; succinate dehydrogenase cytochrome b subunit: sdhC (M892_06270); succinate dehydrogenase membrane anchor subunit: sdhD (M892_06265); succinate dehydrogenase flavoprotein subunit: M892_11955; succinate dehydrogenase iron-sulfur subunit: M892_11950; succinate dehydrogenase subunit C: M892_11945; succinate dehydrogenase subunit D: M892_11940.
Step 7: Fumarate <=> (S)-Malate. (S)-Malate <=> Fumarate + H2O (R01082, EC 4.2.1.2). Catalysed by fumarate hydratase, class I: M892_03640; fumarate hydratase, class II: M892_11790.
Step 8: (S)-Malate <=> Oxaloacetate. (S)-Malate + NAD+ <=> Oxaloacetate + NADH + H+ (R00342, EC 1.1.1.37). Catalysed by malate dehydrogenase: M892_08890.

## Reaction sequence 3
Step 1: L-Aspartate <=> 4-Phospho-L-aspartate. ATP + L-Aspartate <=> ADP + 4-Phospho-L-aspartate (R00480, EC 2.7.2.4). Catalysed by aspartate kinase: M892_01170, M892_12655, M892_13555; bifunctional aspartokinase / homoserine dehydrogenase 1: thrA (M892_08210); bifunctional aspartokinase / homoserine dehydrogenase 2: metL (M892_12385).
Step 2: 4-Phospho-L-aspartate <=> L-Aspartate 4-semialdehyde. L-Aspartate 4-semialdehyde + Orthophosphate + NADP+ <=> 4-Phospho-L-aspartate + NADPH + H+ (R02291, EC 1.2.1.11). Catalysed by aspartate-semialdehyde dehydrogenase: M892_15535, M892_15915.
Step 3: L-Aspartate 4-semialdehyde <=> L-2,4-Diaminobutanoate. L-Glutamate + L-Aspartate 4-semialdehyde <=> 2-Oxoglutarate + L-2,4-Diaminobutanoate (R06977, EC 2.6.1.76). Catalysed by diaminobutyrate-2-oxoglutarate transaminase: M892_01160, M892_17160.
Step 4: L-2,4-Diaminobutanoate <=> N(gamma)-Acetyldiaminobutyrate. L-2,4-Diaminobutanoate + Acetyl-CoA <=> N(gamma)-Acetyldiaminobutyrate + CoA (R06978, EC 2.3.1.178). Catalysed by L-2,4-diaminobutyric acid acetyltransferase: M892_01155.
Step 5: N(gamma)-Acetyldiaminobutyrate <=> Ectoine. N(gamma)-Acetyldiaminobutyrate <=> H2O + Ectoine (R06979, EC 4.2.1.108). Catalysed by L-ectoine synthase: M892_01165.

## Reaction sequence 4
Step 1: beta-D-Glucose 6-phosphate <=> D-Glucono-1,5-lactone 6-phosphate. Reaction R02736 (M892_01280), as in step 1 of reaction sequence 1.
Step 2: D-Glucono-1,5-lactone 6-phosphate <=> 6-Phospho-D-gluconate. Reaction R02035 (M892_01285, M892_20445), as in step 2 of reaction sequence 1.
Step 3: 6-Phospho-D-gluconate <=> 2-Dehydro-3-deoxy-6-phospho-D-gluconate. 6-Phospho-D-gluconate <=> 2-Dehydro-3-deoxy-6-phospho-D-gluconate + H2O (R02036, EC 4.2.1.12). Catalysed by phosphogluconate dehydratase: M892_10240.
Step 4: 2-Dehydro-3-deoxy-6-phospho-D-gluconate <=> D-Glyceraldehyde 3-phosphate + Pyruvate (R05605, EC 4.1.2.14). Catalysed by 2-dehydro-3-deoxyphosphogluconate aldolase / (4S)-4-hydroxy-2-oxoglutarate aldolase: M892_10225, M892_20425, M892_20435.

## Reaction sequence 5
Step 1: Sulfate <=> Adenylyl sulfate. ATP + Sulfate <=> Diphosphate + Adenylyl sulfate (R00529, EC 2.7.7.4). Catalysed by sulfate adenylyltransferase subunit 1: cysN (M892_09030); sulfate adenylyltransferase subunit 2: M892_09035.
Step 2: Adenylyl sulfate <=> 3'-Phosphoadenylyl sulfate. ATP + Adenylyl sulfate <=> ADP + 3'-Phosphoadenylyl sulfate (R00509, EC 2.7.1.25). Catalysed by adenylylsulfate kinase: M892_09020.
Step 3: 3'-Phosphoadenylyl sulfate <=> Sulfite. Thioredoxin + 3'-Phosphoadenylyl sulfate <=> Thioredoxin disulfide + Sulfite + Adenosine 3',5'-bisphosphate (R02021, EC 1.8.4.8). Catalysed by phosphoadenosine phosphosulfate reductase: M892_12610.
Step 4: Sulfite <=> Hydrogen sulfide. Hydrogen sulfide + 3 NADP+ + 3 H2O <=> Sulfite + 3 NADPH + 3 H+ (R00858, EC 1.8.1.2). Catalysed by sulfite reductase (NADPH) flavoprotein alpha-component: cysJ (M892_12600); sulfite reductase (NADPH) hemoprotein beta-component: M892_12605.

## Reaction sequence 6
Step 1: Nitrate => Nitrite. Nitrite + Acceptor + H2O <=> Nitrate + Reduced acceptor (R00798, EC 1.7.99.-). Catalysed by assimilatory nitrate reductase catalytic subunit: M892_23675; nitrate reductase (cytochrome): M892_24490; nitrate reductase (cytochrome), electron transfer subunit: M892_24495. Alternatively: 2 Ferrocytochrome + Nitrate <=> 2 Ferricytochrome + Nitrite + H2O (R03071, EC 1.9.6.1). Catalysed by nitrate reductase (cytochrome): M892_24490.
Step 2: Nitrite <=> Ammonia. Ammonia + 3 NAD+ + 2 H2O <=> Nitrite + 3 NADH + 3 H+ (R00787, EC 1.7.1.15). Catalysed by nitrite reductase (NADH) large subunit: M892_23635; nitrite reductase (NADH) small subunit: M892_23630. Alternatively: Ammonia + 2 H2O + 6 Ferricytochrome c <=> Nitrite + 6 Ferrocytochrome c + 6 H+ (R05712, EC 1.7.2.2). Catalysed by nitrite reductase (cytochrome c-552): nrfA (M892_17235).

## Reaction sequence 7
Step 1: Acetyl-CoA <=> Acetyl phosphate. Acetyl-CoA + Orthophosphate <=> CoA + Acetyl phosphate (R00230, EC 2.3.1.8). Catalysed by phosphate acetyltransferase: M892_16255.
Step 2: Acetyl phosphate <=> Acetate. ATP + Acetate <=> ADP + Acetyl phosphate (R00315, EC 2.7.2.1). Catalysed by acetate kinase: M892_16260.

## Reaction sequence 8 (genes listed for only part of it)
Step 1: CO2 + D-Ribulose 1,5-bisphosphate <=> 3-Phospho-D-glycerate. Reaction R00024. No gene is listed for this step.
Step 2: 3-Phospho-D-glycerate <=> 3-Phospho-D-glyceroyl phosphate. ATP + 3-Phospho-D-glycerate <=> ADP + 3-Phospho-D-glyceroyl phosphate (R01512, EC 2.7.2.3). Catalysed by phosphoglycerate kinase: M892_13300.
Step 3: 3-Phospho-D-glyceroyl phosphate <=> D-Glyceraldehyde 3-phosphate. D-Glyceraldehyde 3-phosphate + Orthophosphate + NAD+ <=> 3-Phospho-D-glyceroyl phosphate + NADH + H+ (R01061, EC 1.2.1.12). Catalysed by glyceraldehyde 3-phosphate dehydrogenase (phosphorylating): M892_15785, M892_24650.
Step 4: D-Glyceraldehyde 3-phosphate <=> Glycerone phosphate (R01015, EC 5.3.1.1). Catalysed by triosephosphate isomerase (TIM): M892_09305.
Step 5: D-Glyceraldehyde 3-phosphate + Glycerone phosphate <=> D-Fructose 1,6-bisphosphate. D-Fructose 1,6-bisphosphate <=> Glycerone phosphate + D-Glyceraldehyde 3-phosphate (R01068, EC 4.1.2.13). Catalysed by fructose-bisphosphate aldolase, class II: M892_13305.
Step 6: D-Fructose 1,6-bisphosphate <=> D-Fructose 6-phosphate. D-Fructose 1,6-bisphosphate + H2O <=> D-Fructose 6-phosphate + Orthophosphate (R00762, EC 3.1.3.11). Catalysed by fructose-1,6-bisphosphatase II: M892_09275; fructose-1,6-bisphosphatase I: M892_08940.
Step 7: D-Fructose 6-phosphate + D-Glyceraldehyde 3-phosphate <=> D-Erythrose 4-phosphate + D-Xylulose 5-phosphate. Reaction R01067 (M892_13285, M892_20775), as in step 8 of reaction sequence 1.
Step 8: D-Erythrose 4-phosphate + Glycerone phosphate <=> Sedoheptulose 1,7-bisphosphate. Sedoheptulose 1,7-bisphosphate <=> Glycerone phosphate + D-Erythrose 4-phosphate (R01829, EC 4.1.2.13). Catalysed by fructose-bisphosphate aldolase, class II: M892_13305.
Step 9: From the product of step 7: D-Erythrose 4-phosphate + D-Fructose 6-phosphate <=> Sedoheptulose 7-phosphate + D-Glyceraldehyde 3-phosphate. Reaction R08575 (M892_20780), as in step 7 of reaction sequence 1.
Step 10: From the product of step 8: Sedoheptulose 1,7-bisphosphate <=> Sedoheptulose 7-phosphate. Reaction R01845. No gene is listed for this step.
Step 11: Sedoheptulose 7-phosphate + D-Glyceraldehyde 3-phosphate <=> D-Ribose 5-phosphate + D-Xylulose 5-phosphate. Reaction R01641 (M892_13285, M892_20775), as in step 6 of reaction sequence 1.
Step 12: D-Ribose 5-phosphate <=> D-Ribulose 5-phosphate. Reaction R01056 (M892_13335), as in step 5 of reaction sequence 1.
Step 13: From the product of step 11: D-Xylulose 5-phosphate <=> D-Ribulose 5-phosphate. Reaction R01529 (M892_12505), as in step 4 of reaction sequence 1.
Step 14: D-Ribulose 5-phosphate <=> D-Ribulose 1,5-bisphosphate. ATP + D-Ribulose 5-phosphate <=> ADP + D-Ribulose 1,5-bisphosphate (R01523, EC 2.7.1.19). Catalysed by phosphoribulokinase: M892_12240.

## Reaction sequence 9 (genes listed for only part of it)
Step 1: Acetyl-CoA <=> Pyruvate. Reaction R01196 or R10866. No gene is listed for this step.
Step 2: Pyruvate <=> Phosphoenolpyruvate. ATP + Pyruvate + H2O <=> AMP + Phosphoenolpyruvate + Orthophosphate (R00199, EC 2.7.9.2). Catalysed by pyruvate, water dikinase: M892_19725.
Step 3: Phosphoenolpyruvate <=> Oxaloacetate. Orthophosphate + Oxaloacetate <=> H2O + Phosphoenolpyruvate + CO2 (R00345, EC 4.1.1.31). Catalysed by phosphoenolpyruvate carboxylase: M892_12400.
Step 4: Oxaloacetate <=> (S)-Malate. Reaction R00342 (M892_08890), as in step 8 of reaction sequence 2.
Step 5: (S)-Malate <=> Fumarate. Reaction R01082 (M892_03640, M892_11790), as in step 7 of reaction sequence 2.
Step 6: Fumarate <=> Succinate. Reaction R02164 (sdhA, M892_06255, sdhC, sdhD, M892_11955, M892_11950, M892_11945, M892_11940), as in step 6 of reaction sequence 2.
Step 7: Succinate <=> Succinyl-CoA. ATP + Succinate + CoA <=> ADP + Orthophosphate + Succinyl-CoA (R00405, EC 6.2.1.5). Catalysed by succinyl-CoA synthetase alpha subunit: M892_06235; succinyl-CoA synthetase beta subunit: sucC (M892_06240).
Step 8: Succinyl-CoA <=> 2-Oxoglutarate. Reaction R01197. No gene is listed for this step.
Step 9: 2-Oxoglutarate <=> Isocitrate. Isocitrate + NADP+ <=> 2-Oxoglutarate + CO2 + NADPH + H+ (R00267, EC 1.1.1.42). Catalysed by isocitrate dehydrogenase: M892_05310.
Step 10: Isocitrate <=> cis-Aconitate. Isocitrate <=> cis-Aconitate + H2O (R01900, EC 4.2.1.3). Catalysed by aconitate hydratase 2 / 2-methylisocitrate dehydratase: M892_13885.
Step 11: cis-Aconitate <=> Citrate. Citrate <=> cis-Aconitate + H2O (R01325, EC 4.2.1.3). Catalysed by aconitate hydratase 2 / 2-methylisocitrate dehydratase: M892_13885.
Step 12: Citrate <=> (3S)-Citryl-CoA. Reaction R01322. No gene is listed for this step.
Step 13: (3S)-Citryl-CoA <=> Oxaloacetate + Acetyl-CoA. Reaction R00354. No gene is listed for this step.

## Reaction sequence 10 (genes listed for only part of it)
Step 1: Glycine <=> L-Serine. 5,10-Methylenetetrahydrofolate + Glycine + H2O <=> Tetrahydrofolate + L-Serine (R00945, EC 2.1.2.1). Catalysed by glycine hydroxymethyltransferase: glyA (M892_06920), M892_21965.
Step 2: L-Serine <=> Hydroxypyruvate. L-Serine + Glyoxylate <=> Hydroxypyruvate + Glycine (R00588, EC 2.6.1.45). Catalysed by alanine-glyoxylate transaminase / serine-glyoxylate transaminase / serine-pyruvate transaminase: M892_12660.
Step 3: Hydroxypyruvate <=> D-Glycerate. D-Glycerate + NAD+ <=> Hydroxypyruvate + NADH + H+ (R01388, EC 1.1.1.29). Catalysed by glycerate dehydrogenase: M892_12835.
Step 4: D-Glycerate <=> 2-Phospho-D-glycerate. D-Glycerate + ATP <=> 2-Phospho-D-glycerate + ADP (R08572, EC 2.7.1.165). Catalysed by glycerate 2-kinase: M892_18270.
Step 5: 2-Phospho-D-glycerate <=> Phosphoenolpyruvate. 2-Phospho-D-glycerate <=> Phosphoenolpyruvate + H2O (R00658, EC 4.2.1.11). Catalysed by enolase 1/2/3: eno (M892_13480), eno (M892_19270).
Step 6: Phosphoenolpyruvate <=> Oxaloacetate. Reaction R00345 (M892_12400), as in step 3 of reaction sequence 9.
Step 7: Oxaloacetate <=> (S)-Malate. Reaction R00342 (M892_08890), as in step 8 of reaction sequence 2.
Step 8: (S)-Malate <=> L-Malyl-CoA. Reaction R01256. No gene is listed for this step.
Step 9: L-Malyl-CoA <=> Glyoxylate. Reaction R00473. No gene is listed for this step.
Step 10: Glyoxylate <=> Glycine. Reaction R00588 (M892_12660), as in step 2 of reaction sequence 10.

## Further reactions
Acetyl-CoA <=> Malonyl-CoA. ATP + Acetyl-CoA + HCO3- <=> ADP + Orthophosphate + Malonyl-CoA (R00742, EC 6.4.1.2). Catalysed by acetyl-CoA carboxylase, biotin carboxylase subunit: M892_11750; acetyl-CoA carboxylase carboxyl transferase subunit alpha: M892_14970; acetyl-CoA carboxylase carboxyl transferase subunit beta: M892_15555, M892_21775; acetyl-CoA carboxylase biotin carboxyl carrier protein: M892_11755.
3-Hydroxypropionyl-CoA <=> Propenoyl-CoA. 3-Hydroxypropionyl-CoA <=> Propenoyl-CoA + H2O (R03045, EC 4.2.1.17). Catalysed by 3-hydroxyacyl-CoA dehydrogenase / enoyl-CoA hydratase / 3-hydroxybutyryl-CoA epimerase / enoyl-CoA isomerase: fadB (M892_10455).
Propenoyl-CoA <=> Propanoyl-CoA. Propanoyl-CoA + NADP+ <=> Propenoyl-CoA + NADPH + H+ (R00919, EC 1.3.1.-). Catalysed by acrylyl-CoA reductase (NADPH): M892_10465.
Crotonoyl-CoA <=> (S)-3-Hydroxybutanoyl-CoA. (S)-3-Hydroxybutanoyl-CoA <=> Crotonoyl-CoA + H2O (R03026, EC 4.2.1.17). Catalysed by 3-hydroxyacyl-CoA dehydrogenase / enoyl-CoA hydratase / 3-hydroxybutyryl-CoA epimerase / enoyl-CoA isomerase: fadB.
(S)-3-Hydroxybutanoyl-CoA <=> Acetoacetyl-CoA. (S)-3-Hydroxybutanoyl-CoA + NAD+ <=> Acetoacetyl-CoA + NADH + H+ (R01975, EC 1.1.1.35). Catalysed by 3-hydroxyacyl-CoA dehydrogenase / enoyl-CoA hydratase / 3-hydroxybutyryl-CoA epimerase / enoyl-CoA isomerase: fadB.
Acetoacetyl-CoA <=> Acetyl-CoA. 2 Acetyl-CoA <=> CoA + Acetoacetyl-CoA (R00238, EC 2.3.1.16, 2.3.1.9). Catalysed by acetyl-CoA C-acetyltransferase: M892_04975, M892_24065, M892_24535; acetyl-CoA acyltransferase: fadA (M892_10460), fadI (M892_15455).
Acetaldehyde <=> Acetyl-CoA. Acetaldehyde + CoA + NAD+ <=> Acetyl-CoA + NADH + H+ (R00228, EC 1.2.1.10). Catalysed by acetaldehyde dehydrogenase / alcohol dehydrogenase: M892_15930.
Acetoacetyl-CoA <=> (R)-3-Hydroxybutanoyl-CoA. (R)-3-Hydroxybutanoyl-CoA + NADP+ <=> Acetoacetyl-CoA + NADPH + H+ (R01977, EC 1.1.1.36). Catalysed by acetoacetyl-CoA reductase: fabG (M892_24540).
Oxaloacetate + Acetyl-CoA <=> Citrate. Citrate + CoA <=> Acetyl-CoA + H2O + Oxaloacetate (R00351, EC 2.3.3.1, 2.3.3.5). Catalysed by citrate synthase: gltA (M892_06275); 2-methylcitrate synthase: M892_01435.
Isocitrate <=> Oxalosuccinate. Isocitrate + NADP+ <=> Oxalosuccinate + NADPH + H+ (R01899, EC 1.1.1.42). Catalysed by isocitrate dehydrogenase: M892_05310.
Oxalosuccinate <=> 2-Oxoglutarate. Oxalosuccinate <=> 2-Oxoglutarate + CO2 (R00268, EC 1.1.1.42). Catalysed by isocitrate dehydrogenase: M892_05310.
2-Oxoglutarate <=> L-Glutamate. L-Glutamate + NADP+ + H2O <=> 2-Oxoglutarate + Ammonia + NADPH + H+ (R00248, EC 1.4.1.13). Catalysed by glutamate synthase (NADPH) large chain: M892_08260, gltB (M892_08270); glutamate synthase (NADPH) small chain: gltD (M892_08265), M892_08275.
5-Oxopentanoate <=> Glutarate. 5-Oxopentanoate + NAD+ + H2O <=> Glutarate + NADH + H+ (R02401, EC 1.2.1.20). Catalysed by succinate-semialdehyde dehydrogenase / glutarate-semialdehyde dehydrogenase: M892_13130.
(S)-2-Hydroxyglutarate <=> 2-Oxoglutarate. (S)-2-Hydroxyglutarate + Quinone <=> 2-Oxoglutarate + Hydroquinone (R12217, EC 1.1.5.13). Catalysed by (S)-2-hydroxyglutarate dehydrogenase: M892_18910.
(R)-2-Hydroxyglutarate <=> 2-Oxoglutarate (R13036, EC 1.1.-.-). Catalysed by (R)-2-hydroxyglutarate dehydrogenase: M892_02970.
5-Carboxy-2-pentenoyl-CoA <=> (3S)-3-Hydroxyadipyl-CoA. 5-Carboxy-2-pentenoyl-CoA + H2O <=> (3S)-3-Hydroxyadipyl-CoA (R06942, EC 4.2.1.17). Catalysed by 3-hydroxyacyl-CoA dehydrogenase / enoyl-CoA hydratase / 3-hydroxybutyryl-CoA epimerase / enoyl-CoA isomerase: fadB.
(3S)-3-Hydroxyadipyl-CoA <=> 3-Oxoadipyl-CoA. (3S)-3-Hydroxyadipyl-CoA + NAD+ <=> 3-Oxoadipyl-CoA + NADH + H+ (R06941, EC 1.1.1.35). Catalysed by 3-hydroxyacyl-CoA dehydrogenase / enoyl-CoA hydratase / 3-hydroxybutyryl-CoA epimerase / enoyl-CoA isomerase: fadB.
3-Oxoadipyl-CoA <=> Succinyl-CoA. Succinyl-CoA + Acetyl-CoA <=> CoA + 3-Oxoadipyl-CoA (R00829, EC 2.3.1.16). Catalysed by acetyl-CoA acyltransferase: fadA, fadI.
Acetate <=> Acetyl-CoA. ATP + Acetate + CoA <=> AMP + Diphosphate + Acetyl-CoA (R00235, EC 6.2.1.1). Catalysed by acetyl-CoA synthetase: M892_04955, M892_11765.
Formate + Tetrahydrofolate <=> 10-Formyltetrahydrofolate. Tetrahydrofolate + Formate + ATP <=> ADP + Orthophosphate + 10-Formyltetrahydrofolate (R00943, EC 6.3.4.3). Catalysed by formate--tetrahydrofolate ligase: M892_22095.
10-Formyltetrahydrofolate <=> 5,10-Methenyltetrahydrofolate. 5,10-Methenyltetrahydrofolate + H2O <=> 10-Formyltetrahydrofolate + H+ (R01655, EC 3.5.4.9). Catalysed by methylenetetrahydrofolate dehydrogenase (NADP+) / methenyltetrahydrofolate cyclohydrolase: M892_06090.
5,10-Methenyltetrahydrofolate <=> 5,10-Methylenetetrahydrofolate. 5,10-Methylenetetrahydrofolate + NADP+ <=> 5,10-Methenyltetrahydrofolate + NADPH (R01220, EC 1.5.1.5). Catalysed by methylenetetrahydrofolate dehydrogenase (NADP+) / methenyltetrahydrofolate cyclohydrolase: M892_06090.
5,10-Methylenetetrahydrofolate <=> 5-Methyltetrahydrofolate. 5-Methyltetrahydrofolate + NAD+ <=> 5,10-Methylenetetrahydrofolate + NADH + H+ (R07168, EC 1.5.1.54). Catalysed by methylenetetrahydrofolate reductase (NADH): metF (M892_12390).
L-Lysine <=> Cadaverine. L-Lysine <=> Cadaverine + CO2 (R00462, EC 4.1.1.18). Catalysed by lysine decarboxylase: M892_11625.
Maleic acid <=> Fumarate (R01087, EC 5.2.1.1). Catalysed by maleate isomerase: M892_26520.
(2R)-3-Sulfolactate <=> 3-Sulfopyruvate. (2R)-3-Sulfolactate + NAD+ <=> 3-Sulfopyruvate + NADH + H+ (R07136, EC 1.1.1.37). Catalysed by malate dehydrogenase: M892_08890.
5-Carboxymethyl-2-hydroxymuconate <=> 5-Carboxy-2-oxohept-3-enedioate (R04379, EC 5.3.3.10). Catalysed by 5-carboxymethyl-2-hydroxymuconate isomerase: M892_09300.
2-Dehydro-3-deoxy-D-gluconate <=> 2-Dehydro-3-deoxy-6-phospho-D-gluconate. ATP + 2-Dehydro-3-deoxy-D-gluconate <=> ADP + 2-Dehydro-3-deoxy-6-phospho-D-gluconate (R01541, EC 2.7.1.45). Catalysed by 2-dehydro-3-deoxygluconokinase: M892_20420, M892_27045.
3-Oxopropanoate <=> Acetyl-CoA. 3-Oxopropanoate + CoA + NAD+ <=> Acetyl-CoA + CO2 + NADH + H+ (R00705, EC 1.2.1.18, 1.2.1.27). Catalysed by malonate-semialdehyde dehydrogenase (acetylating) / methylmalonate-semialdehyde dehydrogenase: M892_24060.
3-Oxopropanoate <=> Acetyl-CoA. 3-Oxopropanoate + CoA + NADP+ <=> Acetyl-CoA + CO2 + NADPH + H+ (R00706, EC 1.2.1.18). Catalysed by malonate-semialdehyde dehydrogenase (acetylating) / methylmalonate-semialdehyde dehydrogenase: M892_24060.
D-Fructose 6-phosphate <=> D-Fructose 1,6-bisphosphate. ATP + D-Fructose 6-phosphate <=> ADP + D-Fructose 1,6-bisphosphate (R00756, EC 2.7.1.11). Catalysed by 6-phosphofructokinase 1: M892_11885.
Oxaloacetate <=> Phosphoenolpyruvate. ATP + Oxaloacetate <=> ADP + Phosphoenolpyruvate + CO2 (R00341, EC 4.1.1.49). Catalysed by phosphoenolpyruvate carboxykinase (ATP): M892_09850.
(S)-Malate <=> Pyruvate + CO2. (S)-Malate + NADP+ <=> Pyruvate + CO2 + NADPH + H+ (R00216, EC 1.1.1.40). Catalysed by malate dehydrogenase (oxaloacetate-decarboxylating)(NADP+): M892_12370.
Acetaldehyde <=> Acetate. Acetaldehyde + NADP+ + H2O <=> Acetate + NADPH + H+ (R00711, EC 1.2.1.-). Catalysed by aldehyde dehydrogenase: M892_01315.
Glycolate <=> Glyoxylate. Glycolate + NAD+ <=> Glyoxylate + NADH + H+ (R00717, EC 1.1.1.29). Catalysed by glycerate dehydrogenase: M892_12835.
Fumarate + Acetoacetate <=> 4-Fumarylacetoacetate. Acetoacetate + Fumarate <=> 4-Fumarylacetoacetate + H2O (R01364, EC 3.7.1.2). Catalysed by fumarylacetoacetate (FAA) hydrolase: M892_02445.
(S)-Malate <=> Glyoxylate. (S)-Malate + CoA <=> Acetyl-CoA + H2O + Glyoxylate (R00472, EC 2.3.3.9). Catalysed by malate synthase: M892_07700.
Pyruvate <=> Phosphoenolpyruvate. ATP + Pyruvate <=> ADP + Phosphoenolpyruvate (R00200, EC 2.7.1.40). Catalysed by pyruvate kinase: M892_08735, M892_16580.

Name of this pathway: Microbial metabolism in diverse environments - Vibrio campbellii ATCC BAA-1116
KEGG pathway vca01120
Class: Pathway map
